Aliivibrio_sp_A31_bc75_testmultiplegenomes (TheMEMOLab/SalmonMicrobialGenomeAtlas_SMGA): genome-scale metabolic model of an organism or community that the file does not name
File Aliivibrio_sp_A31_bc75_testmultiplegenomes.mat in the GitHub repository TheMEMOLab/SalmonMicrobialGenomeAtlas_SMGA.
Created by DEMETER, Molecular Systems Physiology group

The model has 1284 reactions, 1117 metabolites and 976 genes. Metabolites by compartment: cytosol 1008, extracellular space 109.

Subsystems (reactions, genes):
- Glycerophospholipid metabolism: 152, 30
- Transport, extracellular: 124, 201
- Exchange/demand reaction: 115, 105
- Fatty acid synthesis: 87, 24
- Nucleotide interconversion: 80, 55
- Cell wall biosynthesis: 41, 24
- Glycolysis/gluconeogenesis: 31, 33
- Lipopolysaccharide biosynthesis: 30, 19
- Glycine, serine, alanine, and threonine metabolism: 25, 34
- Arginine and proline metabolism: 24, 30
- Folate metabolism: 23, 21
- Reactions with no subsystem: 23, 34
- Fatty acid oxidation: 22, 10
- Ubiquinone and other terpenoid-quinone biosynthesis: 22, 15
- Pyrimidine synthesis: 22, 10
- Methionine and cysteine metabolism: 21, 22
- Pyruvate metabolism: 20, 30
- Pentose phosphate pathway: 20, 20
- Citric acid cycle: 18, 19
- Peptide metabolism: 18, 6
- NAD metabolism: 18, 20
- Vitamin B12 metabolism: 17, 10
- Valine, leucine, and isoleucine metabolism: 16, 16
- Aminosugar metabolism: 16, 25
- Purine synthesis: 15, 15
- Histidine metabolism: 15, 14
- Vitamin B6 metabolism: 14, 9
- Pyrimidine catabolism: 13, 12
- Terpenoid backbone biosynthesis: 13, 8
- Starch and sucrose metabolism: 12, 7
- Phenylalanine metabolism: 12, 16
- CoA synthesis: 11, 8
- Alanine and aspartate metabolism: 11, 14
- Lysine metabolism: 11, 8
- Pentose and glucuronate interconversions: 10, 10
- Tryptophan metabolism: 10, 9
- Purine catabolism: 10, 12
- Glutamate metabolism: 10, 14
- Vitamin B2 metabolism: 10, 15
- Thiamine metabolism: 9, 9
- Biotin metabolism: 8, 8
- Heme synthesis: 8, 7
- Tyrosine metabolism: 7, 8
- Glutathione metabolism: 7, 12
- Glyoxylate and dicarboxylate metabolism: 7, 7
- Urea cycle: 6, 25
- Propanoate metabolism: 5, 8
- Cholesterol metabolism: 5, 4
- Fructose and mannose metabolism: 5, 9
- Galactose metabolism: 5, 8
- Sulfur metabolism: 5, 8
- Nucleotide salvage pathway: 4, 5
- Unassigned: 4, 3
- Beta-alanine metabolism: 3, 2
- Oxidative phosphorylation: 3, 3
- Methane metabolism: 3, 3
- Tetrahydrobiopterin metabolism: 3, 3
- Plant polysaccharide degradation: 3, 1
- Nitrogen metabolism: 3, 2
- Inositol phosphate metabolism: 3, 1
- ROS detoxification: 3, 3
- Butanoate metabolism: 2, 4
- Nucleotide sugar metabolism: 2, 0
- Histone phosphorylation: 2, 6
- Others: 2, 4
- Aminobenzoate degradation: 1, 3
- Miscellaneous: 1, 2
- Biosynthesis of siderophore group nonribosomal peptides: 1, 4
- Squalene and cholesterol synthesis: 1, 2
- Selenoamino acid metabolism: 1, 1